Vitamin B6 metabolism - Haemophilus influenzae F3031 (nontypeable)
KEGG pathway hif00750
Organism: Haemophilus influenzae F3031 (nontypeable) (Prokaryotes > Bacteria > other Gammaproteobacteria > Haemophilus)
Genes are placed on KEGG's reference pathway by orthology. The organism may not use every step.
Class: Metabolism > Metabolism of cofactors and vitamins

Reactions:
  2-Oxo-3-hydroxy-4-phosphobutanoate <=> O-Phospho-4-hydroxy-L-threonine. O-Phospho-4-hydroxy-L-threonine + 2-Oxoglutarate <=> 2-Oxo-3-hydroxy-4-phosphobutanoate + L-Glutamate (R05085, EC 2.6.1.52). Catalysed by phosphoserine aminotransferase: HIBPF_11040.
  Pyridoxine phosphate => Pyridoxal phosphate. Pyridoxine phosphate + Oxygen <=> Hydrogen peroxide + Pyridoxal phosphate (R00278, EC 1.4.3.5). Catalysed by pyridoxamine 5'-phosphate oxidase: HIBPF_14420.
  D-Ribose 5-phosphate + D-Glyceraldehyde 3-phosphate + L-Glutamine => Pyridoxal phosphate. D-Ribose 5-phosphate + D-Glyceraldehyde 3-phosphate + L-Glutamine <=> Pyridoxal phosphate + L-Glutamate + 3 H2O + Orthophosphate (R10089, EC 4.3.3.6). Catalysed by pyridoxal 5'-phosphate synthase pdxS subunit: HIBPF_05940; pyridoxal 5'-phosphate synthase pdxT subunit: HIBPF_05930.
  O-Phospho-4-hydroxy-L-threonine => 4-Hydroxy-L-threonine. O-Phospho-4-hydroxy-L-threonine + H2O <=> 4-Hydroxy-L-threonine + Orthophosphate (R05086, EC 4.2.3.1). Catalysed by threonine synthase: thrC (HIBPF_01290).
  Pyridoxal phosphate => Pyridoxal. Pyridoxal phosphate + H2O <=> Pyridoxal + Orthophosphate (R00173, EC 3.1.3.74). Catalysed by sugar-phosphatase / pyridoxal phosphatase: HIBPF_16140.
  Pyridoxine <=> Pyridoxal. Pyridoxine + Oxygen <=> Pyridoxal + Hydrogen peroxide (R01711, EC 1.4.3.5). Catalysed by pyridoxamine 5'-phosphate oxidase: HIBPF_14420.
  Pyridoxine phosphate => Pyridoxine. Pyridoxine + Orthophosphate <=> Pyridoxine phosphate + H2O (R01911, EC 3.1.3.74). Catalysed by sugar-phosphatase / pyridoxal phosphatase: HIBPF_16140.
  Pyridoxamine phosphate => Pyridoxal phosphate. Pyridoxamine phosphate + H2O + Oxygen <=> Pyridoxal phosphate + Ammonia + Hydrogen peroxide (R00277, EC 1.4.3.5). Catalysed by pyridoxamine 5'-phosphate oxidase: HIBPF_14420.
  Pyridoxamine <=> Pyridoxal. Pyridoxamine + H2O + Oxygen <=> Pyridoxal + Ammonia + Hydrogen peroxide (R01710, EC 1.4.3.5). Catalysed by pyridoxamine 5'-phosphate oxidase: HIBPF_14420.

Modules complete in this genome:
  Pyridoxal phosphate biosynthesis, R5P + glyceraldehyde-3P + glutamine => pyridoxal-P (M00916)
